Path2Models BMID000000140471: Phenylalanine, tyrosine and tryptophan biosynthesis
Organism: Cyanothece sp. (strain PCC 7822)
31 reactions and 58 genes.
The model assigns no subsystems; reactions are grouped by the KEGG pathway of their KEGG reaction, so a group may be only a fragment of its pathway. Arrows are two-way because the pipeline did not curate directions.

reaction | equation | compartment | EC | gene rule | PMID
L-serine hydro-lyase [adding 1-C-(indol-3-yl)glycerol 3-phosphate; L-tryptophan and glyceraldehyde-3-phosphate-forming] | H2O + D-glyceraldehyde 3-phosphate + L-tryptophan zwitterion <=> L-serine + (1S,2R)-1-C-(indol-3-yl)glycerol 3-phosphate(2-) | intracellular | 4.2.1.20 | Cyan7822_1283 or Cyan7822_2052 or Cyan7822_2350 or Cyan7822_2399 or Cyan7822_2400 or MetaCyc_GJAC_1302_MONOMER or MetaCyc_GJAC_2428_MONOMER or MetaCyc_GJAC_2378_MONOMER or MetaCyc_GJAC_2429_MONOMER | -
(1S,2R)-1-C-(indol-3-yl)glycerol 3-phosphate D-glyceraldehyde-3-phosphate-lyase | indole + D-glyceraldehyde 3-phosphate <=> (1S,2R)-1-C-(indol-3-yl)glycerol 3-phosphate(2-) | intracellular | 4.1.2.8, 4.2.1.20 | Cyan7822_2350 or Cyan7822_2400 or MetaCyc_GJAC_1302_MONOMER or MetaCyc_GJAC_2428_MONOMER or MetaCyc_GJAC_2378_MONOMER or MetaCyc_GJAC_2429_MONOMER | -
1-(2-Carboxyphenylamino)-1-deoxy-D-ribulose-5-phosphate carboxy-lyase(cyclizing) | H(+) + 1-(2-carboxylatophenylamino)-1-deoxy-D-ribulose 5-phosphate(3-) <=> CO(2) + H2O + (1S,2R)-1-C-(indol-3-yl)glycerol 3-phosphate(2-) | intracellular | 4.1.1.48 | Cyan7822_1287 or Cyan7822_2401 or MetaCyc_GJAC_1306_MONOMER or MetaCyc_GJAC_2430_MONOMER | -
prephenate hydro-lyase (decarboxylating; phenylpyruvate-forming) | H(+) + prephenate <=> CO(2) + H2O + keto-phenylpyruvate | intracellular | 1.3.1.12, 4.2.1.51, 4.2.1.91 | Cyan7822_2141 or MetaCyc_GJAC_2169_MONOMER | -
L-arogenate hydro-lyase (decarboxylating; L-phenylalanine-forming) | H(+) + L-arogenate(1-) <=> CO(2) + H2O + L-phenylalanine | intracellular | 4.2.1.51, 4.2.1.91 | Cyan7822_2141 | -
Prephenate:NAD+ oxidoreductase(decarboxylating) | prephenate + NAD(+) <=> NADH(2-) + CO(2) + 3-(4-hydroxyphenyl)pyruvate | intracellular | 1.3.1.12, 1.3.1.43, 1.3.1.52 | Cyan7822_2396 or MetaCyc_GJAC_3391_MONOMER | -
L-tyrosine:2-oxoglutarate aminotransferase | 2-oxoglutarate + L-tyrosine zwitterion <=> 3-(4-hydroxyphenyl)pyruvate + L-glutamate | intracellular | 2.6.1.1, 2.6.1.5, 2.6.1.57, 2.6.1.9 | Cyan7822_0269 or Cyan7822_5578 | -
Prephenate:NADP+ oxidoreductase(decarboxylating) | CO(2) + 3-(4-hydroxyphenyl)pyruvate + NADPH <=> NADP(+) + prephenate | intracellular | 1.3.1.13, 1.3.1.43 | Cyan7822_2396 or MetaCyc_GJAC_3391_MONOMER | -
Shikimate:NADP+ 3-oxidoreductase | H(+) + NADPH + 3-Dehydroshikimate <=> NADP(+) + shikimate | intracellular | 1.1.1.25, 1.1.1.282 | Cyan7822_5300 or MetaCyc_GJAC_5354_MONOMER | -
L-arogenate:NADP+ oxidoreductase | CO(2) + NADPH + L-tyrosine zwitterion <=> NADP(+) + L-arogenate(1-) | intracellular | 1.3.1.43, 1.3.1.78, 1.3.1.79 | Cyan7822_3353 | -
L-arogenate:NAD+ oxidoreductase | NADH(2-) + CO(2) + L-tyrosine zwitterion <=> L-arogenate(1-) + NAD(+) | intracellular | 1.3.1.43, 1.3.1.79 | Cyan7822_3353 | -
L-phenylalanine:NAD+ oxidoreductase (deaminating) | H2O + NAD(+) + L-phenylalanine <=> H(+) + NADH(2-) + NH4(+) + keto-phenylpyruvate | intracellular | 1.4.1.20, 1.4.1.9 | Cyan7822_0269 or Cyan7822_5578 | -
shikimate:NAD+ 3-oxidoreductase | H(+) + NADH(2-) + 3-Dehydroshikimate <=> shikimate + NAD(+) | intracellular | 1.1.1.-, 1.1.1.25, 1.1.1.282 | Cyan7822_5300 | -
ATP:shikimate 3-phosphotransferase | H(+) + 3-phosphoshikimate + ADP <=> ATP + shikimate | intracellular | 2.7.1.71 | Cyan7822_5441 or MetaCyc_GJAC_5497_MONOMER | -
Shikimate:pyrroloquinoline-quinone 3-oxidoreductase | 3-Dehydroshikimate + pyrroloquinoline quinol(3-) <=> pyrroloquinoline quinone + shikimate | intracellular | 1.1.5.8, 1.1.99.25 | Cyan7822_5300 | -
chorismate pyruvate-lyase (amino-accepting; anthranilate-forming) | H(+) + anthranilate + H2O + pyruvate <=> NH4(+) + chorismate(2-) | intracellular | 4.1.3.27 | Cyan7822_2402 or Cyan7822_2987 or Cyan7822_5560 | -
5-O-(1-Carboxyvinyl)-3-phosphoshikimate phosphate-lyase (chorismate-forming) | chorismate(2-) + phosphate <=> 5-O-(1-carboxylatovinyl)-3-phosphonatoshikimate | intracellular | 4.2.3.5 | Cyan7822_5111 or MetaCyc_GJAC_5163_MONOMER | -
Phosphoenolpyruvate:3-phosphoshikimate 5-O-(1-carboxyvinyl)-transferase | 3-phosphoshikimate + phosphoenolpyruvate <=> 5-O-(1-carboxylatovinyl)-3-phosphonatoshikimate + phosphate | intracellular | 2.5.1.19 | Cyan7822_1588 or MetaCyc_GJAC_1614_MONOMER | -
Chorismate pyruvate-lyase (amino-accepting) | H(+) + anthranilate + pyruvate + L-glutamate <=> chorismate(2-) + L-glutamine zwitterion | intracellular | 4.1.3.27 | Cyan7822_2402 or Cyan7822_2987 or Cyan7822_5560 or MetaCyc_GJAC_2431_MONOMER or MetaCyc_GJAC_3023_MONOMER or MetaCyc_GJAC_5618_MONOMER | -
Chorismate pyruvatemutase | chorismate(2-) <=> prephenate | intracellular | 5.4.99.5 | Cyan7822_5596 or MetaCyc_GJAC_5655_MONOMER or MetaCyc_GJAC_2425_MONOMER | -
L-Phenylalanine:oxygen oxidoreductase (deaminating) | H2O + dioxygen + L-phenylalanine <=> NH4(+) + keto-phenylpyruvate + hydrogen peroxide | intracellular | 1.4.3.2 | Cyan7822_0269 or Cyan7822_5578 | -
L-Tyrosine:oxygen oxidoreductase (deaminating) | H(+) + H2O + dioxygen + L-tyrosine zwitterion <=> H(+) + NH4(+) + 3-(4-hydroxyphenyl)pyruvate + hydrogen peroxide | intracellular | 1.4.3.2 | Cyan7822_0269 or Cyan7822_5578 | -
L-tyrosine:pyruvate aminotransferase | pyruvate + L-tyrosine zwitterion <=> 3-(4-hydroxyphenyl)pyruvate + L-alanine zwitterion | intracellular | 2.6.1.58 | Cyan7822_0269 or Cyan7822_5578 | -
L-phenylalanine:pyruvate aminotransferase | pyruvate + L-phenylalanine <=> keto-phenylpyruvate + L-alanine zwitterion | intracellular | 2.6.1.58 | Cyan7822_0269 or Cyan7822_5578 | -
L-Phenylalanine:2-oxoglutarate aminotransferase | 2-oxoglutarate + L-phenylalanine <=> keto-phenylpyruvate + L-glutamate | intracellular | 2.6.1.1, 2.6.1.24, 2.6.1.42, 2.6.1.5, 2.6.1.57, 2.6.1.58, 2.6.1.60, 2.6.1.7, 2.6.1.9 | Cyan7822_5578 or Cyan7822_0269 | -
L-serine hydro-lyase (adding indole; L-tryptophan-forming) | H2O + L-tryptophan zwitterion <=> indole + L-serine | intracellular | 4.2.1.122, 4.2.1.20 | Cyan7822_1283 or Cyan7822_2052 or Cyan7822_2399 or Cyan7822_2350 or Cyan7822_2400 or MetaCyc_GJAC_1302_MONOMER or MetaCyc_GJAC_2428_MONOMER or MetaCyc_GJAC_2378_MONOMER or MetaCyc_GJAC_2429_MONOMER | -
Phosphoenolpyruvate:D-erythrose-4-phosphate C-(1-carboxyvinyl)transferase (phosphate hydrolysing, 2-carboxy-2-oxoethyl-forming) | H2O + D-erythrose 4-phosphate(2-) + phosphoenolpyruvate <=> 7-phospho-2-dehydro-3-deoxy-D-arabino-heptonate + phosphate | intracellular | 2.5.1.54, 4.1.2.15 | Cyan7822_0698 or Cyan7822_2397 or Cyan7822_2876 or MetaCyc_GJAC_1638_MONOMER or MetaCyc_GJAC_706_MONOMER or MetaCyc_GJAC_2426_MONOMER or MetaCyc_GJAC_2912_MONOMER | -
2-Dehydro-3-deoxy-D-arabino-heptonate 7-phosphate phosphate-lyase (cyclyzing) | (-)-3-dehydroquinate + phosphate <=> 7-phospho-2-dehydro-3-deoxy-D-arabino-heptonate | intracellular | 4.2.3.4, 4.6.1.3 | Cyan7822_1617 or Cyan7822_2414 or Cyan7822_6052 or MetaCyc_GJAC_1643_MONOMER or MetaCyc_GJAC_6111_MONOMER or MetaCyc_GJAC_2443_MONOMER | -
N-(5-Phospho-D-ribosyl)anthranilate:pyrophosphate phosphoribosyl-transferase | anthranilate + 5-phosphoribosyl diphosphate <=> diphosphate(3-) + N-(5-phosphonato-beta-D-ribosyl)anthranilate | intracellular | 2.4.2.18 | Cyan7822_2398 or Cyan7822_2513 or MetaCyc_GJAC_2427_MONOMER or MetaCyc_GJAC_2542_MONOMER | -
N-(5-Phospho-beta-D-ribosyl)anthranilate ketol-isomerase | N-(5-phosphonato-beta-D-ribosyl)anthranilate <=> 1-(2-carboxylatophenylamino)-1-deoxy-D-ribulose 5-phosphate(3-) | intracellular | 5.3.1.24 | Cyan7822_3381 or MetaCyc_GJAC_3419_MONOMER | -
3-Dehydroquinate hydro-lyase | H2O + 3-Dehydroshikimate <=> (-)-3-dehydroquinate | intracellular | 4.2.1.10 | Cyan7822_1461 or MetaCyc_GJAC_1482_MONOMER | -

Genes: Cyan7822_1283, Cyan7822_2052, Cyan7822_2350, Cyan7822_2399, Cyan7822_2400, MetaCyc_GJAC_1302_MONOMER, MetaCyc_GJAC_2428_MONOMER, MetaCyc_GJAC_2378_MONOMER, MetaCyc_GJAC_2429_MONOMER, Cyan7822_0269, Cyan7822_5578, Cyan7822_0698, Cyan7822_2397, Cyan7822_2876, MetaCyc_GJAC_1638_MONOMER, MetaCyc_GJAC_706_MONOMER, MetaCyc_GJAC_2426_MONOMER, MetaCyc_GJAC_2912_MONOMER, Cyan7822_5111, MetaCyc_GJAC_5163_MONOMER, Cyan7822_1287, Cyan7822_2401, MetaCyc_GJAC_1306_MONOMER, MetaCyc_GJAC_2430_MONOMER, Cyan7822_3381, MetaCyc_GJAC_3419_MONOMER, Cyan7822_2398, Cyan7822_2513, MetaCyc_GJAC_2427_MONOMER, MetaCyc_GJAC_2542_MONOMER, Cyan7822_2402, Cyan7822_2987, Cyan7822_5560, MetaCyc_GJAC_2431_MONOMER, MetaCyc_GJAC_3023_MONOMER, MetaCyc_GJAC_5618_MONOMER, Cyan7822_5596, MetaCyc_GJAC_5655_MONOMER, MetaCyc_GJAC_2425_MONOMER, Cyan7822_2141, MetaCyc_GJAC_2169_MONOMER, Cyan7822_2396, MetaCyc_GJAC_3391_MONOMER, Cyan7822_1588, MetaCyc_GJAC_1614_MONOMER, Cyan7822_5441, MetaCyc_GJAC_5497_MONOMER, Cyan7822_5300, MetaCyc_GJAC_5354_MONOMER, Cyan7822_1461, MetaCyc_GJAC_1482_MONOMER, Cyan7822_1617, Cyan7822_2414, Cyan7822_6052, MetaCyc_GJAC_1643_MONOMER, MetaCyc_GJAC_6111_MONOMER, MetaCyc_GJAC_2443_MONOMER, Cyan7822_3353